One subsystem of EMBL GEMs Actinomyces hongkongensis HKU8, a genome-scale metabolic model of Actinomyces hongkongensis HKU8: 3 reactions and 3 genes.
The model file names no subsystems; reactions are grouped by the subsystem or pathway that their identifiers have in BiGG, VMH, KEGG or MetaCyc, so a group may be only a fragment of its pathway.

reaction | equation | compartment | EC | gene rule | PMID
Alanine racemase | L-Alanine <=> D-Alanine | cytosol | 5.1.1.1 | WP_009743541.1 | -
L-alanine transaminase | 2-Oxoglutarate + L-Alanine <=> L-Glutamate + Pyruvate | cytosol | 2.6.1.2 | WP_009744037.1 | -
Aspartate transaminase | 2-Oxoglutarate + L-Aspartate <=> L-Glutamate + Oxaloacetate | cytosol | 2.6.1.1 | WP_009744478.1 | -

Subsystem: Alanine and Aspartate Metabolism